1316409.3 (emmamglass/Bacterial_Pathogens_GENRE_Database): Aminobenzoate degradation
Organism: Streptococcus sp. HSISB1
5 reactions and 6 genes.
The model file names no subsystems; reactions are grouped by the subsystem or pathway that their identifiers have in BiGG, VMH, KEGG or MetaCyc, so a group may be only a fragment of its pathway.
Identifiers like sga:GALLO_1813 are KEGG genes, often of other species, which seem to stand in for this genome's matching genes.

1. Benzoyl phosphate phosphohydrolase (rxn01034_c), EC 3.6.1.7
   Benzoyl phosphate + H2O -> Benzoate + Phosphate + H+  (cytosol)
   Genes: sga:GALLO_1813

2. rxn06609 (rxn06609_c), EC 1.1.99.31
   (S)-4-Hydroxymandelate + A <-> 4-Hydroxybenzoylformate + AH2  (cytosol)
   Genes: bhm:D558_0941

3. (S)-2-Hydroxy-2-Phenylacetate:Acceptor 2-Oxidoreductase (rxn07479_c), EC 1.1.99.31
   (S)-Mandelate + FMN <-> FMNH2 + Benzoylformate  (cytosol)
   Genes: bhm:D558_0941

4. Acylamide aminohydrolase (rxn03869_c), EC 3.5.1.4
   Benzamide + H2O -> NH3 + Benzoate  (cytosol)
   Genes: vei:Veis_0353 or lagg:B0E33_10030

5. 4-Nitrophenylphosphatase (rxn27618_c), EC 3.1.3.1, 3.1.3.2, 3.1.3.41
   4-Nitrophenyl phosphate + H2O <-> PNP + Phosphate  (cytosol)
   Genes: slu:KE3_1340 or bph:Bphy_7446

Genes: sga:GALLO_1813, bhm:D558_0941, vei:Veis_0353, lagg:B0E33_10030, slu:KE3_1340, bph:Bphy_7446